One subsystem of Roseibacterium-elongatum (paromita98/RECONSTRUCTION-OF-GENOME-SCALE-METABOLIC-MODEL), a genome-scale metabolic model of Roseicyclus elongatus: 4 reactions and 1 gene.

1. phosphoenolpyruvate:N-acetyl-D-mannosamine C-(1-carboxyvinyl)transferase (phosphate-hydrolysing, 2-carboxy-2-oxoethyl-forming), EC 2.5.1.56, 4.1.3.19
   H2O + Phosphoenolpyruvate + N-Acetyl-D-mannosamine -> Phosphate + Neu5Ac  (cytosol)
   Genes: NZ_CP004372_1_2435003_2433366

2. phosphoenolpyruvate:N-acetyl-D-mannosamine-6-phosphate C-(1-carboxyvinyl)transferase (phosphate-hydrolysing, 2-carboxy-2-oxoethyl-forming), EC 2.5.1.56, 4.1.3.19
   H2O + H+ + Phosphoenolpyruvate + N-Acetylmannosamine 6-phosphate -> Phosphate + N-Acetylneuraminate 9-phosphate  (cytosol)
   Genes: NZ_CP004372_1_2435003_2433366

3. phosphoenolpyruvate:N-acetyl-D-mannosamine C-(1-carboxyvinyl)transferase (phosphate-hydrolysing, 2-carboxy-2-oxoethyl-forming), EC 2.5.1.56, 4.1.3.19
   H2O + Phosphoenolpyruvate + N-Acetyl-D-mannosamine -> Phosphate + 5-acetamido-3,5-dideoxy-D-glycero-alpha-D-galacto-non-2-ulopyranosonate  (cytosol)
   Genes: NZ_CP004372_1_2435003_2433366

4. phosphoenolpyruvate:N-acetyl-D-mannosamine C-(1-carboxyvinyl)transferase (phosphate-hydrolysing, 2-carboxy-2-oxoethyl-forming), EC 2.5.1.56, 4.1.3.19
   H2O + Phosphoenolpyruvate + N-Acetyl-D-mannosamine -> Phosphate + 5-acetamido-3,5-dideoxy-D-glycero-beta-D-galacto-non-2-ulopyranosonate  (cytosol)
   Genes: NZ_CP004372_1_2435003_2433366

Subsystem: CMP-N-acetylneuraminate biosynthesis II (bacteria)